Glucan Metabolism in Thermotoga maritima MSB8
Subsystem of bigg_iLJ478-sbml3 (dengxiao01/model_contorl), a genome-scale metabolic model of Thermotoga maritima MSB8. It holds 5 reactions and 5 genes.
The model file names no subsystems; reactions are grouped by the subsystem or pathway that their identifiers have in BiGG, VMH, KEGG or MetaCyc, so a group may be only a fragment of its pathway.

reaction | equation | compartment | EC | gene rule | PMID
mnxr100270c3 | Beta-1,3/1,4-glucan (Barley, n=4, Glc beta1->3,4 Glc) + 3 H2O => 4 D-glucose | cytoplasm | - | Endoglucanase [TM_1524] or Laminarinase [TM_0024] or Beta-glucosidase [TM_0025] or Xylosidase [TM_0076] | -
mnxr100271c3 | Beta-1,3/1,4-glucan (Barley, n=6, Glc beta1->3,4 Glc) + 5 H2O => 6 D-glucose | cytoplasm | - | Endoglucanase [TM_1524] or Laminarinase [TM_0024] or Beta-glucosidase [TM_0025] or Xylosidase [TM_0076] | -
mnxr100272c2 | Beta-1,3/1,4-glucan (Barley, n=1500, Glc beta1->3,4 Glc) + 249 H2O => 250 Beta-1,3/1,4-glucan (Barley, n=6, Glc beta1->3,4 Glc) | extracellular region | - | Endoglucanase [TM_1525] or TM_0305 | -
mnxr100273c2 | Beta-1,3/1,4-glucan (Barley, n=1500, Glc beta1->3,4 Glc) + 309 H2O => 180 Beta-1,3/1,4-glucan (Barley, n=4, Glc beta1->3,4 Glc) + 130 Beta-1,3/1,4-glucan (Barley, n=6, Glc beta1->3,4 Glc) | extracellular region | - | Endoglucanase [TM_1525] or TM_0305 | -
mnxr100274c2 | Beta-1,3/1,4-glucan (Barley, n=1500, Glc beta1->3,4 Glc) + 374 H2O => 375 Beta-1,3/1,4-glucan (Barley, n=4, Glc beta1->3,4 Glc) | extracellular region | - | Endoglucanase [TM_1525] or TM_0305 | -